Alanine, aspartate and glutamate metabolism in Mycobacterium tuberculosis
Subsystem of Mycobacterium tuberculosis H37Rv.seed (wupeng1998/PEAR), a genome-scale metabolic model of Mycobacterium tuberculosis. It holds 19 reactions and 22 genes.
The model file names no subsystems; reactions are grouped by the subsystem or pathway that their identifiers have in BiGG, VMH, KEGG or MetaCyc, so a group may be only a fragment of its pathway.

- H2O + 2 ATP + CO2 + NH3 → 2 ADP + Phosphate + 3 H+ + Carbamoylphosphate in the cytosol. Carbon-dioxide:ammonia ligase (ADP-forming,carbamate-phosphorylating) (EC 6.3.4.16, 6.3.4.16-), encoded by NP_216215.1.
- H2O + NAD + L-Alanine ⇌ NADH + NH3 + Pyruvate + H+ in the cytosol. L-Alanine:NAD+ oxidoreductase (deaminating) (EC 1.4.1.1), encoded by NP_217296.1.
- 2-Oxoglutarate + L-Alanine ⇌ Pyruvate + L-Glutamate in the cytosol. L-Alanine:2-oxoglutarate aminotransferase (EC 2.6.1.2), encoded by NP_214851.1.
- L-Glutamine + D-fructose-6-phosphate ⇌ L-Glutamate + D-Glucosamine phosphate in the cytosol. L-glutamine:D-fructose-6-phosphate isomerase (deaminating) (EC 2.6.1.16), encoded by NP_217953.1.
- H2O + NAD + L-Glutamate ⇌ NADH + NH3 + 2-Oxoglutarate + H+ in the cytosol. L-Glutamate:NAD+ oxidoreductase (deaminating) (EC 1.4.1.2, 1.4.1.3, 1.4.1.4), encoded by NP_216992.1.
- 2-Oxoglutarate + GABA ⇌ L-Glutamate + 4-Oxobutanoate in the cytosol. 4-Aminobutanoate:2-oxoglutarate aminotransferase (EC 2.6.1.19), encoded by NP_217105.1.
- ATP + NH3 + L-Glutamate → ADP + Phosphate + L-Glutamine + H+ in the cytosol. L-Glutamate:ammonia ligase (ADP-forming) (EC 6.3.1.2), encoded by NP_216738.1 or NP_216736.1.
- H2O + ATP + L-Aspartate + L-Glutamine → PPi + AMP + L-Glutamate + 2 H+ + L-Asparagine in the cytosol. L-aspartate:L-glutamine amido-ligase (AMP-forming) (EC 6.3.5.4), encoded by NP_216717.1.
- H2O + NADP + L-Glutamate ⇌ NADPH + NH3 + 2-Oxoglutarate + H+ in the cytosol. L-Glutamate:NADP+ oxidoreductase (deaminating) (EC 1.4.1.3, 1.4.1.4), encoded by NP_218376.1 or NP_218375.1.
- 2-Oxoglutarate + L-Aspartate ⇌ L-Glutamate + Oxaloacetate in the cytosol. L-Aspartate:2-oxoglutarate aminotransferase (EC 2.6.1.1), encoded by NP_218289.1.
- L-Glutamate + H+ → CO2 + GABA in the cytosol. L-glutamate 1-carboxy-lyase (4-aminobutanoate-forming) (EC 4.1.1.15), encoded by NP_217949.1.
- NADP + 2 L-Glutamate ⇌ NADPH + 2-Oxoglutarate + L-Glutamine + H+ in the cytosol. L-Glutamate:NADP+ oxidoreductase (transaminating) (EC 1.4.1.13), encoded by NP_218375.1 and NP_218376.1.
- H2O + L-Glutamine → NH3 + L-Glutamate in the cytosol. L-Glutamine amidohydrolase (EC 3.5.1.2, 3.5.1.38, 6.3.5.4), encoded by NP_215899.1 or NP_216954.2 or YP_177804.1.
- 2 H2O + NADP + 1-Pyrroline-5-carboxylate ⇌ NADPH + L-Glutamate + H+ in the cytosol. (S)-1-pyrroline-5-carboxylate:NADP+ oxidoreductase (EC 1.5.1.12), encoded by NP_215703.1.
- H2O + L-Asparagine → NH3 + L-Aspartate in the cytosol. L-Asparagine amidohydrolase (EC 3.5.1.1, 3.5.1.38), encoded by NP_216054.1.
- H2O + O2 + L-Aspartate → NH3 + H2O2 + Oxaloacetate in the cytosol. L-Aspartic acid:oxygen oxidoreductase (deaminating) (EC 1.4.3.16, 1.4.3.2), encoded by NP_216111.1.
- ATP + L-Aspartate + Citrulline → PPi + AMP + 2 H+ + L-Argininosuccinate in the cytosol. L-Citrulline:L-aspartate ligase (AMP-forming) (EC 6.3.4.5), encoded by NP_216174.1.
- L-Argininosuccinate ⇌ L-Arginine + Fumarate in the cytosol. 2-(Nomega-L-arginino)succinate arginine-lyase (fumarate-forming) (EC 4.3.2.1), encoded by NP_216175.1.
- H2O + NAD + 4-Oxobutanoate → NADH + Succinate + 2 H+ in the cytosol. Succinate-semialdehyde:NAD+ oxidoreductase (EC 1.2.1.16, 1.2.1.24), encoded by NP_216247.2.

Genes: NP_216111.1, NP_216717.1, NP_214851.1, NP_216175.1, NP_217953.1, NP_216992.1, NP_217105.1, NP_216247.2, NP_216738.1, NP_216736.1, NP_216215.1, NP_215899.1, NP_216954.2, YP_177804.1, NP_218376.1, NP_218375.1, NP_217296.1, NP_218289.1, NP_217949.1, NP_216174.1, NP_216054.1, NP_215703.1